A KEGG organism pathway
Organism: Gordonia jinghuaiqii (Prokaryotes > Bacteria > Actinomycetota > Gordonia)
Genes are placed on KEGG's reference pathway by orthology. The organism may not use every step.

Reaction sequence 1:
1) Pyruvate => (S)-2-Acetolactate. (S)-2-Acetolactate + CO2 <=> 2 Pyruvate (R00226, EC 2.2.1.6). Catalysed by acetolactate synthase I/II/III large subunit: H1R19_06515, H1R19_15695; acetolactate synthase I/III small subunit: ilvN (H1R19_15690).
2) (S)-2-Acetolactate <=> 3-Hydroxy-3-methyl-2-oxobutanoic acid (R05071, EC 1.1.1.86). Catalysed by ketol-acid reductoisomerase: ilvC (H1R19_15685).
3) 3-Hydroxy-3-methyl-2-oxobutanoic acid => (R)-2,3-Dihydroxy-3-methylbutanoate. (R)-2,3-Dihydroxy-3-methylbutanoate + NADP+ <=> 3-Hydroxy-3-methyl-2-oxobutanoic acid + NADPH + H+ (R04440, EC 1.1.1.86). Catalysed by ketol-acid reductoisomerase: ilvC.
Alternative to steps 2-3: (S)-2-Acetolactate => (R)-2,3-Dihydroxy-3-methylbutanoate. (R)-2,3-Dihydroxy-3-methylbutanoate + NADP+ <=> (S)-2-Acetolactate + NADPH + H+ (R04439, EC 1.1.1.86). Catalysed by ketol-acid reductoisomerase: ilvC.
4) (R)-2,3-Dihydroxy-3-methylbutanoate => 3-Methyl-2-oxobutanoic acid. (R)-2,3-Dihydroxy-3-methylbutanoate <=> 3-Methyl-2-oxobutanoic acid + H2O (R04441, EC 4.2.1.9). Catalysed by dihydroxy-acid dehydratase: ilvD (H1R19_15705), ilvD (H1R19_22620).
5) 3-Methyl-2-oxobutanoic acid <=> L-Valine. L-Valine + 2-Oxoglutarate <=> 3-Methyl-2-oxobutanoic acid + L-Glutamate (R01214, EC 2.6.1.42). Catalysed by branched-chain amino acid aminotransferase: H1R19_14820.
6) New starting compound: 2-Oxobutanoate => (S)-2-Aceto-2-hydroxybutanoate. Pyruvate + 2-Oxobutanoate <=> (S)-2-Aceto-2-hydroxybutanoate + CO2 (R08648, EC 2.2.1.6). Catalysed by acetolactate synthase I/II/III large subunit: H1R19_06515, H1R19_15695; acetolactate synthase I/III small subunit: ilvN.
7) (S)-2-Aceto-2-hydroxybutanoate <=> (R)-3-Hydroxy-3-methyl-2-oxopentanoate (R05069, EC 1.1.1.86). Catalysed by ketol-acid reductoisomerase: ilvC.
8) (R)-3-Hydroxy-3-methyl-2-oxopentanoate => (R)-2,3-Dihydroxy-3-methylpentanoate. (R)-2,3-Dihydroxy-3-methylpentanoate + NADP+ <=> (R)-3-Hydroxy-3-methyl-2-oxopentanoate + NADPH + H+ (R05068, EC 1.1.1.86). Catalysed by ketol-acid reductoisomerase: ilvC.
9) (R)-2,3-Dihydroxy-3-methylpentanoate => (S)-3-Methyl-2-oxopentanoic acid. (R)-2,3-Dihydroxy-3-methylpentanoate <=> (S)-3-Methyl-2-oxopentanoic acid + H2O (R05070, EC 4.2.1.9). Catalysed by dihydroxy-acid dehydratase: ilvD.
10) (S)-3-Methyl-2-oxopentanoic acid <=> L-Isoleucine. L-Isoleucine + 2-Oxoglutarate <=> (S)-3-Methyl-2-oxopentanoic acid + L-Glutamate (R02199, EC 2.6.1.42). Catalysed by branched-chain amino acid aminotransferase: H1R19_14820.

Reaction sequence 2:
1) L-Aspartate => 4-Phospho-L-aspartate. ATP + L-Aspartate <=> ADP + 4-Phospho-L-aspartate (R00480, EC 2.7.2.4). Catalysed by aspartate kinase: H1R19_02065.
2) 4-Phospho-L-aspartate => L-Aspartate 4-semialdehyde. L-Aspartate 4-semialdehyde + Orthophosphate + NADP+ <=> 4-Phospho-L-aspartate + NADPH + H+ (R02291, EC 1.2.1.11). Catalysed by aspartate-semialdehyde dehydrogenase: H1R19_02070.
3) L-Aspartate 4-semialdehyde => (2S,4S)-4-Hydroxy-2,3,4,5-tetrahydrodipicolinate. L-Aspartate 4-semialdehyde + Pyruvate <=> (2S,4S)-4-Hydroxy-2,3,4,5-tetrahydrodipicolinate + H2O (R10147, EC 4.3.3.7). Catalysed by 4-hydroxy-tetrahydrodipicolinate synthase: dapA (H1R19_10510), H1R19_20800, H1R19_22370.
4) (2S,4S)-4-Hydroxy-2,3,4,5-tetrahydrodipicolinate => 2,3,4,5-Tetrahydrodipicolinate. 2,3,4,5-Tetrahydrodipicolinate + NAD+ + H2O <=> (2S,4S)-4-Hydroxy-2,3,4,5-tetrahydrodipicolinate + NADH + H+ (R04198, EC 1.17.1.8). Catalysed by 4-hydroxy-tetrahydrodipicolinate reductase: H1R19_10440, H1R19_20605. Alternatively: 2,3,4,5-Tetrahydrodipicolinate + NADP+ + H2O <=> (2S,4S)-4-Hydroxy-2,3,4,5-tetrahydrodipicolinate + NADPH + H+ (R04199, EC 1.17.1.8). Catalysed by 4-hydroxy-tetrahydrodipicolinate reductase: H1R19_10440, H1R19_20605.
5) 2,3,4,5-Tetrahydrodipicolinate => N-Succinyl-2-L-amino-6-oxoheptanedioate. Succinyl-CoA + 2,3,4,5-Tetrahydrodipicolinate + H2O <=> CoA + N-Succinyl-2-L-amino-6-oxoheptanedioate (R04365, EC 2.3.1.117). Catalysed by 2,3,4,5-tetrahydropyridine-2,6-dicarboxylate N-succinyltransferase: dapD (H1R19_16085).
6) N-Succinyl-2-L-amino-6-oxoheptanedioate => N-Succinyl-LL-2,6-diaminoheptanedioate. N-Succinyl-LL-2,6-diaminoheptanedioate + 2-Oxoglutarate <=> N-Succinyl-2-L-amino-6-oxoheptanedioate + L-Glutamate (R04475, EC 2.6.1.17). Catalysed by acetylornithine/N-succinyldiaminopimelate aminotransferase: H1R19_13640; N-succinyldiaminopimelate aminotransferase: H1R19_05830.
7) N-Succinyl-LL-2,6-diaminoheptanedioate => LL-2,6-Diaminoheptanedioate. N-Succinyl-LL-2,6-diaminoheptanedioate + H2O <=> Succinate + LL-2,6-Diaminoheptanedioate (R02734, EC 3.5.1.18). Catalysed by succinyl-diaminopimelate desuccinylase: H1R19_16075, H1R19_17480.
8) LL-2,6-Diaminoheptanedioate <=> meso-2,6-Diaminoheptanedioate (R02735, EC 5.1.1.7). Catalysed by diaminopimelate epimerase: H1R19_10625.
9) meso-2,6-Diaminoheptanedioate => L-Lysine. meso-2,6-Diaminoheptanedioate <=> L-Lysine + CO2 (R00451, EC 4.1.1.20). Catalysed by diaminopimelate decarboxylase: lysA (H1R19_09210).

Reaction sequence 3 (genes listed for only part of it):
1) L-Aspartate => 4-Phospho-L-aspartate. Reaction R00480 (H1R19_02065), as in step 1 of reaction sequence 2.
2) 4-Phospho-L-aspartate => L-Aspartate 4-semialdehyde. Reaction R02291 (H1R19_02070), as in step 2 of reaction sequence 2.
3) L-Aspartate 4-semialdehyde => L-Homoserine. L-Homoserine + NAD+ <=> L-Aspartate 4-semialdehyde + NADH + H+ (R01773, EC 1.1.1.3). Catalysed by homoserine dehydrogenase: H1R19_09215. Alternatively: L-Homoserine + NADP+ <=> L-Aspartate 4-semialdehyde + NADPH + H+ (R01775, EC 1.1.1.3). Catalysed by homoserine dehydrogenase: H1R19_09215.
4) L-Homoserine => O-Succinyl-L-homoserine. Succinyl-CoA + L-Homoserine <=> CoA + O-Succinyl-L-homoserine (R01777, EC 2.3.1.46). Catalysed by homoserine O-acetyltransferase/O-succinyltransferase: H1R19_08435.
5) O-Succinyl-L-homoserine => L-Cystathionine. O-Succinyl-L-homoserine + L-Cysteine <=> L-Cystathionine + Succinate (R03260, EC 2.5.1.48). Catalysed by cystathionine gamma-synthase: H1R19_07870.
6) From the product of step 3: L-Homoserine => O-Phospho-L-homoserine. ATP + L-Homoserine <=> ADP + O-Phospho-L-homoserine (R01771, EC 2.7.1.39). Catalysed by homoserine kinase: H1R19_09225.
7) O-Phospho-L-homoserine => L-Cystathionine. Reaction R13363. No gene is listed for this step.
8) L-Cystathionine => L-Homocysteine. L-Cystathionine + H2O <=> L-Homocysteine + Ammonia + Pyruvate (R01286, EC 4.4.1.13). Catalysed by cysteine-S-conjugate beta-lyase: H1R19_22645.
9) L-Homocysteine => L-Methionine. 5-Methyltetrahydrofolate + L-Homocysteine <=> Tetrahydrofolate + L-Methionine (R00946, EC 2.1.1.13). Catalysed by 5-methyltetrahydrofolate--homocysteine methyltransferase: metH (H1R19_11745).

Reaction sequence 4:
1) 5-Phospho-alpha-D-ribose 1-diphosphate => 1-(5-Phospho-D-ribosyl)-ATP. 1-(5-Phospho-D-ribosyl)-ATP + Diphosphate <=> ATP + 5-Phospho-alpha-D-ribose 1-diphosphate (R01071, EC 2.4.2.17). Catalysed by ATP phosphoribosyltransferase: H1R19_11795.
2) 1-(5-Phospho-D-ribosyl)-ATP => Phosphoribosyl-AMP. 1-(5-Phospho-D-ribosyl)-ATP + H2O <=> Phosphoribosyl-AMP + Diphosphate (R04035, EC 3.6.1.31). Catalysed by phosphoribosyl-ATP pyrophosphohydrolase: H1R19_11790.
3) Phosphoribosyl-AMP => 5-(5-Phospho-D-ribosylaminoformimino)-1-(5-phosphoribosyl)-imidazole-4-carboxamide. Phosphoribosyl-AMP + H2O <=> 5-(5-Phospho-D-ribosylaminoformimino)-1-(5-phosphoribosyl)-imidazole-4-carboxamide (R04037, EC 3.5.4.19). Catalysed by phosphoribosyl-AMP cyclohydrolase: hisI (H1R19_14240).
4) 5-(5-Phospho-D-ribosylaminoformimino)-1-(5-phosphoribosyl)-imidazole-4-carboxamide <=> N-(5'-Phospho-D-1'-ribulosylformimino)-5-amino-1-(5''-phospho-D-ribosyl)-4-imidazolecarboxamide (R04640, EC 5.3.1.16). Catalysed by phosphoribosyl isomerase A: priA (H1R19_14255).
5) N-(5'-Phospho-D-1'-ribulosylformimino)-5-amino-1-(5''-phospho-D-ribosyl)-4-imidazolecarboxamide => D-erythro-1-(Imidazol-4-yl)glycerol 3-phosphate. N-(5'-Phospho-D-1'-ribulosylformimino)-5-amino-1-(5''-phospho-D-ribosyl)-4-imidazolecarboxamide + L-Glutamine <=> D-erythro-1-(Imidazol-4-yl)glycerol 3-phosphate + 1-(5'-Phosphoribosyl)-5-amino-4-imidazolecarboxamide + L-Glutamate (R04558, EC 4.3.2.10). Catalysed by imidazole glycerol-phosphate synthase subunit HisF: hisF (H1R19_14245); imidazole glycerol-phosphate synthase subunit HisH: hisH (H1R19_14265).
6) D-erythro-1-(Imidazol-4-yl)glycerol 3-phosphate => 3-(Imidazol-4-yl)-2-oxopropyl phosphate. D-erythro-1-(Imidazol-4-yl)glycerol 3-phosphate <=> 3-(Imidazol-4-yl)-2-oxopropyl phosphate + H2O (R03457, EC 4.2.1.19). Catalysed by imidazoleglycerol-phosphate dehydratase: hisB (H1R19_14270).
7) 3-(Imidazol-4-yl)-2-oxopropyl phosphate => L-Histidinol phosphate. L-Histidinol phosphate + 2-Oxoglutarate <=> 3-(Imidazol-4-yl)-2-oxopropyl phosphate + L-Glutamate (R03243, EC 2.6.1.9). Catalysed by histidinol-phosphate aminotransferase: hisC (H1R19_01425), H1R19_06530, H1R19_14275, H1R19_14965.
8) L-Histidinol phosphate => L-Histidinol. L-Histidinol phosphate + H2O <=> L-Histidinol + Orthophosphate (R03013, EC 3.1.3.15). Catalysed by histidinol-phosphatase: hisN (H1R19_16725).
9) L-Histidinol => L-Histidinal. L-Histidinol + NAD+ <=> L-Histidinal + NADH + H+ (R03012, EC 1.1.1.23). Catalysed by histidinol dehydrogenase: hisD (H1R19_14280).
10) L-Histidinal => L-Histidine. L-Histidinal + H2O + NAD+ <=> L-Histidine + NADH + H+ (R01163, EC 1.1.1.23). Catalysed by histidinol dehydrogenase: hisD.

Reaction sequence 5:
1) L-Glutamate => N-Acetyl-L-glutamate. Acetyl-CoA + L-Glutamate <=> CoA + N-Acetyl-L-glutamate (R00259, EC 2.3.1.1). Catalysed by amino-acid N-acetyltransferase: H1R19_10540; glutamate N-acetyltransferase / amino-acid N-acetyltransferase: argJ (H1R19_13650); N-acetylglutamate synthase: H1R19_02675.
2) N-Acetyl-L-glutamate => N-Acetyl-L-glutamate 5-phosphate. ATP + N-Acetyl-L-glutamate <=> ADP + N-Acetyl-L-glutamate 5-phosphate (R02649, EC 2.7.2.8). Catalysed by acetylglutamate kinase: argB (H1R19_13645).
3) N-Acetyl-L-glutamate 5-phosphate => N-Acetyl-L-glutamate 5-semialdehyde. N-Acetyl-L-glutamate 5-semialdehyde + Orthophosphate + NADP+ <=> N-Acetyl-L-glutamate 5-phosphate + NADPH + H+ (R03443, EC 1.2.1.38). Catalysed by N-acetyl-gamma-glutamyl-phosphate reductase: H1R19_13655.
4) N-Acetyl-L-glutamate 5-semialdehyde => N-Acetylornithine. N-Acetylornithine + 2-Oxoglutarate <=> N-Acetyl-L-glutamate 5-semialdehyde + L-Glutamate (R02283, EC 2.6.1.11). Catalysed by acetylornithine/N-succinyldiaminopimelate aminotransferase: H1R19_13640.
5) N-Acetylornithine => L-Ornithine. N-Acetylornithine + H2O <=> Acetate + L-Ornithine (R00669, EC 3.5.1.16). Catalysed by acetylornithine deacetylase: H1R19_19430. Alternatively: N-Acetylornithine + L-Glutamate <=> L-Ornithine + N-Acetyl-L-glutamate (R02282, EC 2.3.1.35). Catalysed by glutamate N-acetyltransferase / amino-acid N-acetyltransferase: argJ.

Reaction sequence 6:
1) Glycerone phosphate <=> D-Glyceraldehyde 3-phosphate. D-Glyceraldehyde 3-phosphate <=> Glycerone phosphate (R01015, EC 5.3.1.1). Catalysed by triosephosphate isomerase (TIM): H1R19_11425.
2) D-Glyceraldehyde 3-phosphate <=> 3-Phospho-D-glyceroyl phosphate. D-Glyceraldehyde 3-phosphate + Orthophosphate + NAD+ <=> 3-Phospho-D-glyceroyl phosphate + NADH + H+ (R01061, EC 1.2.1.12). Catalysed by glyceraldehyde 3-phosphate dehydrogenase (phosphorylating): gap (H1R19_11415).
3) 3-Phospho-D-glyceroyl phosphate <=> 3-Phospho-D-glycerate. ATP + 3-Phospho-D-glycerate <=> ADP + 3-Phospho-D-glyceroyl phosphate (R01512, EC 2.7.2.3). Catalysed by phosphoglycerate kinase: H1R19_11420.
4) 3-Phospho-D-glycerate <=> 2-Phospho-D-glycerate. 2-Phospho-D-glycerate <=> 3-Phospho-D-glycerate (R01518, EC 5.4.2.11). Catalysed by 2,3-bisphosphoglycerate-dependent phosphoglycerate mutase: H1R19_04400.
5) 2-Phospho-D-glycerate <=> Phosphoenolpyruvate. 2-Phospho-D-glycerate <=> Phosphoenolpyruvate + H2O (R00658, EC 4.2.1.11). Catalysed by enolase 1/2/3: eno (H1R19_07625).
6) Phosphoenolpyruvate => Pyruvate. ATP + Pyruvate <=> ADP + Phosphoenolpyruvate (R00200, EC 2.7.1.40). Catalysed by pyruvate kinase: pyk (H1R19_14190), H1R19_15295.

Reaction sequence 7:
1) D-Fructose 6-phosphate + D-Glyceraldehyde 3-phosphate <=> D-Erythrose 4-phosphate + D-Xylulose 5-phosphate (R01067, EC 2.2.1.1). Catalysed by transketolase: H1R19_11460.
2) D-Erythrose 4-phosphate + D-Fructose 6-phosphate <=> Sedoheptulose 7-phosphate + D-Glyceraldehyde 3-phosphate. Sedoheptulose 7-phosphate + D-Glyceraldehyde 3-phosphate <=> D-Erythrose 4-phosphate + D-Fructose 6-phosphate (R08575, EC 2.2.1.2). Catalysed by transaldolase: tal (H1R19_11455).
3) Sedoheptulose 7-phosphate + D-Glyceraldehyde 3-phosphate <=> D-Ribose 5-phosphate + D-Xylulose 5-phosphate (R01641, EC 2.2.1.1). Catalysed by transketolase: H1R19_11460.
4) D-Xylulose 5-phosphate <=> D-Ribulose 5-phosphate. D-Ribulose 5-phosphate <=> D-Xylulose 5-phosphate (R01529, EC 5.1.3.1). Catalysed by ribulose-phosphate 3-epimerase: rpe (H1R19_11365).
5) D-Ribulose 5-phosphate <=> D-Ribose 5-phosphate. D-Ribose 5-phosphate <=> D-Ribulose 5-phosphate (R01056, EC 5.3.1.6). Catalysed by ribose 5-phosphate isomerase B: H1R19_09795.

Reaction sequence 8:
1) 3-Phospho-D-glycerate <=> 3-Phosphonooxypyruvate. 3-Phospho-D-glycerate + NAD+ <=> 3-Phosphonooxypyruvate + NADH + H+ (R01513, EC 1.1.1.95). Catalysed by D-3-phosphoglycerate dehydrogenase / 2-oxoglutarate reductase: H1R19_03225, H1R19_15660.
2) 3-Phosphonooxypyruvate <=> O-Phospho-L-serine. O-Phospho-L-serine + 2-Oxoglutarate <=> 3-Phosphonooxypyruvate + L-Glutamate (R04173, EC 2.6.1.52). Catalysed by phosphoserine aminotransferase: H1R19_06070.
3) O-Phospho-L-serine => L-Serine. O-Phospho-L-serine + H2O <=> L-Serine + Orthophosphate (R00582, EC 3.1.3.3). Catalysed by phosphoserine phosphatase: serB (H1R19_15905).

Reaction sequence 9:
1) Oxaloacetate + Acetyl-CoA => Citrate. Citrate + CoA <=> Acetyl-CoA + H2O + Oxaloacetate (R00351, EC 2.3.3.1). Catalysed by citrate synthase: H1R19_06090, H1R19_06150.
2) Citrate => Isocitrate. Citrate <=> cis-Aconitate + H2O (R01325, EC 4.2.1.3). Catalysed by aconitate hydratase A / 2-methylisocitrate dehydratase: H1R19_11565. Then: Isocitrate <=> cis-Aconitate + H2O (R01900, EC 4.2.1.3). Catalysed by aconitate hydratase A / 2-methylisocitrate dehydratase: H1R19_11565. Alternatively: Citrate <=> Isocitrate (R01324, EC 4.2.1.3). Catalysed by aconitate hydratase A / 2-methylisocitrate dehydratase: H1R19_11565.
3) Isocitrate => 2-Oxoglutarate. Isocitrate + NADP+ <=> Oxalosuccinate + NADPH + H+ (R01899, EC 1.1.1.42). Catalysed by isocitrate dehydrogenase: H1R19_19515. Then: Oxalosuccinate <=> 2-Oxoglutarate + CO2 (R00268, EC 1.1.1.42). Catalysed by isocitrate dehydrogenase: H1R19_19515. Alternatively: Isocitrate + NADP+ <=> 2-Oxoglutarate + CO2 + NADPH + H+ (R00267, EC 1.1.1.42). Catalysed by isocitrate dehydrogenase: H1R19_19515.

Reaction sequence 10:
1) L-Glutamate => L-Glutamyl 5-phosphate. ATP + L-Glutamate <=> ADP + L-Glutamyl 5-phosphate (R00239, EC 2.7.2.11). Catalysed by glutamate 5-kinase: H1R19_09910.
2) L-Glutamyl 5-phosphate => L-Glutamate 5-semialdehyde. L-Glutamate 5-semialdehyde + Orthophosphate + NADP+ <=> L-Glutamyl 5-phosphate + NADPH + H+ (R03313, EC 1.2.1.41). Catalysed by glutamate-5-semialdehyde dehydrogenase: H1R19_15500.
3) L-Glutamate 5-semialdehyde => (S)-1-Pyrroline-5-carboxylate. L-Glutamate 5-semialdehyde <=> (S)-1-Pyrroline-5-carboxylate + H2O (R03314). Non-enzymatic.
4) (S)-1-Pyrroline-5-carboxylate => L-Proline. L-Proline + NADP+ <=> (S)-1-Pyrroline-5-carboxylate + NADPH + H+ (R01251, EC 1.5.1.2). Catalysed by pyrroline-5-carboxylate reductase: proC (H1R19_04445).

Reaction sequence 11:
1) Carbamoyl phosphate + L-Ornithine => L-Citrulline. Carbamoyl phosphate + L-Ornithine <=> Orthophosphate + L-Citrulline (R01398, EC 2.1.3.3). Catalysed by ornithine carbamoyltransferase: argF (H1R19_13635).
2) L-Citrulline + L-Aspartate => N-(L-Arginino)succinate. ATP + L-Citrulline + L-Aspartate <=> AMP + Diphosphate + N-(L-Arginino)succinate (R01954, EC 6.3.4.5). Catalysed by argininosuccinate synthase: H1R19_13625.
3) N-(L-Arginino)succinate => L-Arginine + Fumarate. N-(L-Arginino)succinate <=> Fumarate + L-Arginine (R01086, EC 4.3.2.1). Catalysed by argininosuccinate lyase: argH (H1R19_13620).

Reaction sequence 12 (genes listed for only part of it):
1) Phosphoenolpyruvate + D-Erythrose 4-phosphate => 2-Dehydro-3-deoxy-D-arabino-heptonate 7-phosphate. Phosphoenolpyruvate + D-Erythrose 4-phosphate + H2O <=> 2-Dehydro-3-deoxy-D-arabino-heptonate 7-phosphate + Orthophosphate (R01826, EC 2.5.1.54). Catalysed by 3-deoxy-7-phosphoheptulonate synthase: H1R19_07945, H1R19_14655.
2) 2-Dehydro-3-deoxy-D-arabino-heptonate 7-phosphate => 3-Dehydroquinate. 2-Dehydro-3-deoxy-D-arabino-heptonate 7-phosphate <=> 3-Dehydroquinate + Orthophosphate (R03083, EC 4.2.3.4). Catalysed by 3-dehydroquinate synthase: H1R19_11245.
3) 3-Dehydroquinate => 3-Dehydroshikimate. 3-Dehydroquinate <=> 3-Dehydroshikimate + H2O (R03084, EC 4.2.1.10). Catalysed by 3-dehydroquinate dehydratase II: aroQ (H1R19_01115).
4) 3-Dehydroshikimate => Shikimate. Reaction R02413. No gene is listed for this step.
5) Shikimate => Shikimate 3-phosphate. ATP + Shikimate <=> ADP + Shikimate 3-phosphate (R02412, EC 2.7.1.71). Catalysed by shikimate kinase: H1R19_11240.
6) Shikimate 3-phosphate => 5-O-(1-Carboxyvinyl)-3-phosphoshikimate. Phosphoenolpyruvate + Shikimate 3-phosphate <=> Orthophosphate + 5-O-(1-Carboxyvinyl)-3-phosphoshikimate (R03460, EC 2.5.1.19). Catalysed by 3-phosphoshikimate 1-carboxyvinyltransferase: aroA (H1R19_17185).
7) 5-O-(1-Carboxyvinyl)-3-phosphoshikimate => Chorismate. 5-O-(1-Carboxyvinyl)-3-phosphoshikimate <=> Chorismate + Orthophosphate (R01714, EC 4.2.3.5). Catalysed by chorismate synthase: aroC (H1R19_11235).

Reaction sequence 13:
1) Chorismate => Anthranilate. Chorismate + Ammonia <=> Anthranilate + Pyruvate + H2O (R00985, EC 4.1.3.27). Catalysed by anthranilate synthase component I: H1R19_14230. Alternatively: Chorismate + L-Glutamine <=> Anthranilate + Pyruvate + L-Glutamate (R00986, EC 4.1.3.27). Catalysed by anthranilate synthase component I: H1R19_14230.
2) Anthranilate => N-(5-Phospho-D-ribosyl)anthranilate. N-(5-Phospho-D-ribosyl)anthranilate + Diphosphate <=> Anthranilate + 5-Phospho-alpha-D-ribose 1-diphosphate (R01073, EC 2.4.2.18). Catalysed by anthranilate phosphoribosyltransferase: trpD (H1R19_14735).
3) N-(5-Phospho-D-ribosyl)anthranilate <=> 1-(2-Carboxyphenylamino)-1-deoxy-D-ribulose 5-phosphate (R03509, EC 5.3.1.24). Catalysed by phosphoribosyl isomerase A: priA.
4) 1-(2-Carboxyphenylamino)-1-deoxy-D-ribulose 5-phosphate => Indoleglycerol phosphate. 1-(2-Carboxyphenylamino)-1-deoxy-D-ribulose 5-phosphate <=> Indoleglycerol phosphate + CO2 + H2O (R03508, EC 4.1.1.48). Catalysed by indole-3-glycerol phosphate synthase: trpC (H1R19_14220).
5) Indoleglycerol phosphate => L-Tryptophan. L-Serine + Indoleglycerol phosphate <=> L-Tryptophan + D-Glyceraldehyde 3-phosphate + H2O (R02722, EC 4.2.1.20). Catalysed by tryptophan synthase alpha chain: H1R19_14210; tryptophan synthase beta chain: trpB (H1R19_14215); tryptophan synthase beta chain: H1R19_22595.

Reaction sequence 14:
1) Chorismate <=> Prephenate (R01715, EC 5.4.99.5). Catalysed by chorismate mutase: H1R19_06550.
2) Prephenate => Phenylpyruvate. Prephenate <=> Phenylpyruvate + H2O + CO2 (R01373, EC 4.2.1.51). Catalysed by prephenate dehydratase: pheA (H1R19_00795).
3) Phenylpyruvate => L-Phenylalanine. L-Phenylalanine + 2-Oxoglutarate <=> Phenylpyruvate + L-Glutamate (R00694, EC 2.6.1.9). Catalysed by histidinol-phosphate aminotransferase: hisC, H1R19_06530, H1R19_14275, H1R19_14965.

Reaction sequence 15:
1) Chorismate => Prephenate. Reaction R01715 (H1R19_06550), as in step 1 of reaction sequence 14.
2) Prephenate => 3-(4-Hydroxyphenyl)pyruvate. Prephenate + NAD+ <=> 3-(4-Hydroxyphenyl)pyruvate + CO2 + NADH + H+ (R01728, EC 1.3.1.12). Catalysed by prephenate dehydrogenase: H1R19_01535.
3) 3-(4-Hydroxyphenyl)pyruvate => L-Tyrosine. L-Tyrosine + 2-Oxoglutarate <=> 3-(4-Hydroxyphenyl)pyruvate + L-Glutamate (R00734, EC 2.6.1.9). Catalysed by histidinol-phosphate aminotransferase: hisC, H1R19_06530, H1R19_14275, H1R19_14965.

Reaction sequence 16 (genes listed for only part of it):
1) Pyruvate => (R)-2-Methylmalate. Reaction R07399. No gene is listed for this step.
2) (R)-2-Methylmalate => 2-Methylmaleate. (R)-2-Methylmalate <=> 2-Methylmaleate + H2O (R03896, EC 4.2.1.35). Catalysed by 3-isopropylmalate/(R)-2-methylmalate dehydratase large subunit: leuC (H1R19_15610); 3-isopropylmalate/(R)-2-methylmalate dehydratase small subunit: leuD (H1R19_15605).
3) 2-Methylmaleate => D-erythro-3-Methylmalate. 2-Methylmaleate + H2O <=> D-erythro-3-Methylmalate (R03898, EC 4.2.1.35). Catalysed by 3-isopropylmalate/(R)-2-methylmalate dehydratase large subunit: leuC; 3-isopropylmalate/(R)-2-methylmalate dehydratase small subunit: leuD.
4) D-erythro-3-Methylmalate => 2-Oxobutanoate. 2-Oxobutanoate + CO2 + NADH + H+ <=> D-erythro-3-Methylmalate + NAD+ (R00994, EC 1.1.1.85). Catalysed by 3-isopropylmalate dehydrogenase: H1R19_13890, H1R19_15655.

Reaction sequence 17 (genes listed for only part of it):
1) D-Ribulose 5-phosphate + Formaldehyde <=> D-arabino-Hex-3-ulose 6-phosphate. Reaction R05338. No gene is listed for this step.
2) D-arabino-Hex-3-ulose 6-phosphate <=> D-Fructose 6-phosphate. Reaction R05339. No gene is listed for this step.
3) D-Fructose 6-phosphate <=> D-Fructose 1,6-bisphosphate. ATP + D-Fructose 6-phosphate <=> ADP + D-Fructose 1,6-bisphosphate (R00756, EC 2.7.1.11). Catalysed by ATP-dependent phosphofructokinase / diphosphate-dependent phosphofructokinase: H1R19_15730.
4) D-Fructose 1,6-bisphosphate <=> D-Glyceraldehyde 3-phosphate. D-Fructose 1,6-bisphosphate <=> Glycerone phosphate + D-Glyceraldehyde 3-phosphate (R01068, EC 4.1.2.13). Catalysed by fructose-bisphosphate aldolase, class II: fbaA (H1R19_19345).

Further reactions:
N-Acetyl-L-citrulline => L-Citrulline. N-Acetyl-L-citrulline + H2O <=> Acetate + L-Citrulline (R09107, EC 3.5.1.16). Catalysed by acetylornithine deacetylase: H1R19_19430.
L-Threonine => 2-Oxobutanoate. L-Threonine <=> 2-Oxobutanoate + Ammonia (R00996, EC 4.3.1.19). Catalysed by threonine dehydratase: H1R19_07875, ilvA (H1R19_14430).
L-Methionine => S-Adenosyl-L-methionine. Orthophosphate + Diphosphate + S-Adenosyl-L-methionine <=> ATP + L-Methionine + H2O (R00177, EC 2.5.1.6). Catalysed by S-adenosylmethionine synthetase: H1R19_11325.
S-Adenosyl-L-homocysteine => S-Ribosyl-L-homocysteine. S-Adenosyl-L-homocysteine + H2O <=> S-Ribosyl-L-homocysteine + Adenine (R00194, EC 3.2.2.9). Catalysed by adenosylhomocysteine nucleosidase: H1R19_16495.
O-Phospho-L-homoserine => L-Threonine. O-Phospho-L-homoserine + H2O <=> L-Threonine + Orthophosphate (R01466, EC 4.2.3.1). Catalysed by threonine synthase: H1R19_09220.
L-Arogenate => L-Phenylalanine. L-Arogenate <=> L-Phenylalanine + H2O + CO2 (R00691, EC 4.2.1.51). Catalysed by prephenate dehydratase: pheA.
L-Serine + L-Homocysteine => L-Cystathionine. L-Serine + L-Homocysteine <=> L-Cystathionine + H2O (R01290, EC 4.2.1.22). Catalysed by cystathionine beta-synthase: H1R19_07865.
D-Ribose 5-phosphate => 5-Phospho-alpha-D-ribose 1-diphosphate. ATP + D-Ribose 5-phosphate <=> AMP + 5-Phospho-alpha-D-ribose 1-diphosphate (R01049, EC 2.7.6.1). Catalysed by ribose-phosphate pyrophosphokinase: H1R19_00430, H1R19_07515, H1R19_20270.
L-Aspartate 4-semialdehyde => L-2,4-Diaminobutanoate. L-Glutamate + L-Aspartate 4-semialdehyde <=> 2-Oxoglutarate + L-2,4-Diaminobutanoate (R06977, EC 2.6.1.76). Catalysed by diaminobutyrate-2-oxoglutarate transaminase: ectB (H1R19_09935).
Pyruvate => Oxaloacetate. ATP + Pyruvate + HCO3- <=> ADP + Orthophosphate + Oxaloacetate (R00344, EC 6.4.1.1). Catalysed by pyruvate carboxylase: H1R19_03220, H1R19_08790.
3-Methyl-2-oxobutanoic acid => alpha-Isopropylmalate. alpha-Isopropylmalate + CoA <=> Acetyl-CoA + 3-Methyl-2-oxobutanoic acid + H2O (R01213, EC 2.3.3.13). Catalysed by 2-isopropylmalate synthase: leuA (H1R19_02040).
alpha-Isopropylmalate => (2R,3S)-3-Isopropylmalate. (2R,3S)-3-Isopropylmalate <=> alpha-Isopropylmalate (R10170, EC 4.2.1.33). Catalysed by 3-isopropylmalate/(R)-2-methylmalate dehydratase large subunit: leuC; 3-isopropylmalate/(R)-2-methylmalate dehydratase small subunit: leuD.
(2R,3S)-3-Isopropylmalate => 4-Methyl-2-oxopentanoate. (2R,3S)-3-Isopropylmalate + NAD+ <=> 4-Methyl-2-oxopentanoate + CO2 + NADH + H+ (R10052, EC 1.1.1.85). Catalysed by 3-isopropylmalate dehydrogenase: H1R19_13890, H1R19_15655.
L-Aspartate => L-Asparagine. ATP + L-Aspartate + L-Glutamine + H2O <=> AMP + Diphosphate + L-Asparagine + L-Glutamate (R00578, EC 6.3.5.4). Catalysed by asparagine synthase (glutamine-hydrolysing): asnB (H1R19_14780), H1R19_17875.
L-Glutamate => L-Glutamine. ATP + L-Glutamate + Ammonia <=> ADP + Orthophosphate + L-Glutamine (R00253, EC 6.3.1.2). Catalysed by glutamine synthetase: H1R19_01220, H1R19_06420, glnA (H1R19_14865), glnA (H1R19_14910), H1R19_22215, glnT (H1R19_22710).
L-Glutamine => L-Glutamate. 2 L-Glutamate + NADP+ <=> L-Glutamine + 2-Oxoglutarate + NADPH + H+ (R00114, EC 1.4.1.13). Catalysed by glutamate synthase (NADPH) large chain: gltB (H1R19_00590), gltB (H1R19_14200); glutamate synthase (NADPH) small chain: H1R19_00595, H1R19_14195.
Glycine <=> L-Serine. 5,10-Methylenetetrahydrofolate + Glycine + H2O <=> Tetrahydrofolate + L-Serine (R00945, EC 2.1.2.1). Catalysed by glycine hydroxymethyltransferase: H1R19_08000, H1R19_09260.
L-Serine => Pyruvate. L-Serine <=> Pyruvate + Ammonia (R00220, EC 4.3.1.19). Catalysed by threonine dehydratase: H1R19_07875, ilvA.
2-Oxoglutarate <=> L-Glutamate. L-Alanine + 2-Oxoglutarate <=> Pyruvate + L-Glutamate (R00258, EC 2.6.1.2). Catalysed by alanine-synthesizing transaminase: H1R19_20685.
(S)-1-Pyrroline-5-carboxylate => L-Proline. L-Proline + NAD+ <=> (S)-1-Pyrroline-5-carboxylate + NADH + H+ (R01248, EC 1.5.1.2). Catalysed by pyrroline-5-carboxylate reductase: proC.
L-Histidinol => L-Histidine. L-Histidinol + 2 NAD+ + H2O <=> L-Histidine + 2 NADH + 2 H+ (R01158, EC 1.1.1.23). Catalysed by histidinol dehydrogenase: hisD.
L-Leucine <=> 4-Methyl-2-oxopentanoate. L-Leucine + 2-Oxoglutarate <=> 4-Methyl-2-oxopentanoate + L-Glutamate (R01090, EC 2.6.1.42). Catalysed by branched-chain amino acid aminotransferase: H1R19_14820.

This pathway is Biosynthesis of amino acids - Gordonia jinghuaiqii.
KEGG pathway gji01230
Class: Pathway map

Modules complete in this genome:
Valine/isoleucine biosynthesis, pyruvate => valine / 2-oxobutanoate => isoleucine (M00019)
Serine biosynthesis, glycerate-3P => serine (M00020)
Histidine biosynthesis, PRPP => histidine (M00026)
Ornithine biosynthesis, glutamate => ornithine (M00028)
Ectoine biosynthesis, aspartate => ectoine (M00033)
Citrate cycle, first carbon oxidation, oxaloacetate => 2-oxoglutarate (M00010)
Glycolysis, core module involving three-carbon compounds (M00002)
PRPP biosynthesis, ribose-5P => PRPP (M00005)
Pentose phosphate pathway, non-oxidative phase, fructose-6P => ribose-5P (M00007)
Proline biosynthesis, glutamate => proline (M00015)
Lysine biosynthesis, succinyl-DAP pathway, aspartate => lysine (M00016)
Methionine biosynthesis, aspartate => homoserine => methionine (M00017)
Threonine biosynthesis, aspartate => homoserine => threonine (M00018)
Isoleucine biosynthesis, threonine => 2-oxobutanoate => isoleucine (M00570)
Leucine biosynthesis, 2-oxoisovalerate => 2-oxoisocaproate (M00432)
Arginine biosynthesis, ornithine => arginine (M00844)
